726.440 (emmamglass/PATHGENN): Drug metabolism - other enzymes
Organism: Haemophilus haemolyticus
9 reactions and 10 genes.
The model file names no subsystems; reactions are grouped by the subsystem or pathway that their identifiers have in BiGG, VMH, KEGG or MetaCyc, so a group may be only a fragment of its pathway.
Identifiers like hiu:HIB_13100 are KEGG genes, often of other species, which seem to stand in for this genome's matching genes.

1. 6-Methylthiopurine 5'-Monophosphate Ribonucleotide:Diphosphate Phospho-D-Ribosyltransferase (rxn11766_c), EC 2.4.2.8
   6-Methylmercaptopurine + PRPP ⇌ 6-Methylthioinosine-5'-monophosphate + PPi + H+  (cytosol)
   Genes: hiu:HIB_13100

2. 6-Thioinosine 5'-Monophosphate:Diphosphate Phospho-D-Ribosyltransferase (rxn11765_c), EC 2.4.2.8
   Mercaptopurine + PRPP ⇌ 6-Thioinosine 5'-monophosphate + PPi + H+  (cytosol)
   Genes: hiu:HIB_13100

3. 6-thioinosine 5'-monophosphate:NAD+ oxidoreductase (rxn11768_c), EC 1.1.1.205
   6-Thioinosine 5'-monophosphate + H2O + NAD ⇌ 6-Thioxanthine 5'-monophosphate + NADH + H+  (cytosol)
   Genes: hhz:NCTC10839_00098 or mka:MK1600

4. 6-Thioxanthine 5'-Monophosphate:L-Glutamine Amido-Ligase (Amp-Forming) (rxn11772_c), EC 6.3.5.2
   6-Thioxanthine 5'-monophosphate + H2O + ATP + L-Glutamine ⇌ 6-Thioguanosine monophosphate + PPi + AMP + L-Glutamate + 3 H+  (cytosol)
   Genes: hay:C3V42_02680

5. 6-Thioguanosine Monophosphate:Diphosphate Phospho-D-Ribosyltransferase (rxn11773_c), EC 2.4.2.8
   Thioguanine + PRPP ⇌ PPi + H+ + 6-Thioguanosine monophosphate  (cytosol)
   Genes: hiu:HIB_13100

6. 5'-deoxy-5-fluorocytidine aminohydrolase (rxn11749_c), EC 3.5.4.5
   5'-Deoxy-5-fluorocytidine + H2O + H+ ⇌ Doxifluridine + NH3  (cytosol)
   Genes: hhz:NCTC10839_01569 or dau:Daud_2046

7. ATP:5-fluorodeoxyuridine 5'-phosphotransferase (rxn11761_c), EC 2.7.1.21
   Floxuridine + ATP ⇌ 5-Fluorodeoxyuridine monophosphate + ADP + H+  (cytosol)
   Genes: hip:CGSHiEE_00345

8. 5-fluorouridine:phosphate alpha-D-ribosyltransferase (rxn11757_c), EC 2.4.2.3
   5-FU + Ribose 1-phosphate → 5-Fluorouridine + Phosphate  (cytosol)
   Genes: hhz:NCTC10839_00188

9. ATP:5-fluorouridine 5'-phosphotransferase (rxn11760_c), EC 2.7.1.48
   5-Fluorouridine + ATP ⇌ 5-Fluorouridine monophosphate + ADP + H+  (cytosol)
   Genes: hhz:NCTC10839_00978 or abat:CFX1CAM_0174